Degradation of aromatic compounds - Streptococcus intermedius B196
KEGG pathway sib01220
Organism: Streptococcus intermedius B196 (Prokaryotes > Bacteria > Bacilli > Streptococcus)
The steps and any description are KEGG's general ones. This genome's genes are matched to them by orthology.
Class: Pathway map

Reactions
* 2-Hydroxymuconate <=> gamma-Oxalocrotonate (R03966, EC 5.3.2.6). Catalysed by 4-oxalocrotonate tautomerase: xylH (SIR_0785).
* Acetaldehyde => Acetyl-CoA. Acetaldehyde + CoA + NAD+ <=> Acetyl-CoA + NADH + H+ (R00228, EC 1.2.1.10). Catalysed by acetaldehyde dehydrogenase / alcohol dehydrogenase: adhE (SIR_0086).
* 2-Hydroxy-5-methyl-cis,cis-muconate <=> 2-Oxo-5-methyl-cis-muconate (R05389, EC 5.3.2.6). Catalysed by 4-oxalocrotonate tautomerase: xylH.
* 1-Hydroxymethylnaphthalene => 1-Naphthaldehyde. 1-Hydroxymethylnaphthalene + NAD+ <=> 1-Naphthaldehyde + NADH + H+ (R06917, EC 1.1.1.1). Catalysed by acetaldehyde dehydrogenase / alcohol dehydrogenase: adhE; alcohol dehydrogenase, propanol-preferring: adhP (SIR_1424).
* (2-Naphthyl)methanol => 2-Naphthaldehyde. (2-Naphthyl)methanol + NAD+ <=> 2-Naphthaldehyde + NADH + H+ (R06927, EC 1.1.1.1). Catalysed by acetaldehyde dehydrogenase / alcohol dehydrogenase: adhE; alcohol dehydrogenase, propanol-preferring: adhP.
